One subsystem of SRR9222043.asm1 (Gibbons-Lab/2021_microbiome_course_data), a genome-scale metabolic model of an organism or community that the file does not name: 81 reactions and 43 genes.
The model file names no subsystems; reactions are grouped by the subsystem or pathway that their identifiers have in BiGG, VMH, KEGG or MetaCyc, so a group may be only a fragment of its pathway.

- AMP + ATP <=> 2 ADP in the cytosol. Adenylate kinase (EC 2.7.4.3), encoded by k141_109_33.
- AMP + GTP <=> ADP + GDP in the cytosol. Adentylate kinase (GTP) (EC 2.7.4.10, 2.7.4.4), encoded by k141_109_33 or k141_116_56.
- ADPribose + H2O => AMP + 2 H+ + Alpha-D-Ribose 5-phosphate in the cytosol. ADPribose diphosphatase (EC 3.6.1.13), encoded by k141_116_113.
- 2 ATP + H+ => P1,P4-Bis(5'-adenosyl) tetraphosphate + Diphosphate in the cytosol. Ap4A synthetase (EC 2.7.7), encoded by k141_197_29.
- P1,P4-Bis(5'-adenosyl) tetraphosphate + H2O => 2 ADP + 2 H+ in the cytosol. Ap4A hydrolase (EC 3.6.1.41), no gene assigned.
- ATP + H2O + H+ => ITP + Ammonium in the cytosol. ATP amine hydrolysis (spontaneous) (EC 3.5.4.17, 3.5.4.18), spontaneous (no gene).
- AMP + ITP <=> ADP + IDP in the cytosol. Adentylate kinase (ITP), encoded by k141_109_33.
- H2O + ITP => H+ + IDP + Phosphate in the cytosol. Nucleoside-triphosphatase (ITP) (EC 3.6.1.5), encoded by k141_116_48.
- H2O + ITP => H+ + IMP + Diphosphate in the cytosol. Nucleoside triphosphate pyrophosphorylase (itp) (EC 3.6.1.-, 3.6.1.8, 3.6.1.9), encoded by k141_118_27.
- Cytosine + H2O + H+ => Ammonium + Uracil in the cytosol. Cytosine deaminase (EC 3.5.4.1), encoded by k141_164_46.
- 5-Phospho-alpha-D-ribose 1-diphosphate + Uracil => Diphosphate + UMP in the cytosol. Uracil phosphoribosyltransferase (EC 2.4.2.9), encoded by k141_166_31 or k141_182_18.
- H2O + UMP => Phosphate + Uridine in the cytosol. 5'-nucleotidase (UMP) (EC 3.1.3.5), encoded by k141_82_7.
- ATP + Uridine => ADP + H+ + UMP in the cytosol. Uridine kinase  ATPUridine (EC 2.7.1.213, 2.7.1.48), encoded by k141_116_8.
- ATP + UMP <=> ADP + UDP in the cytosol. UMP kinase (EC 2.7.4.14, 2.7.4.22, 2.7.4.4), encoded by k141_106_29 or k141_116_18 or (k141_106_29 and k141_116_18).
- GTP + Uridine => GDP + H+ + UMP in the cytosol. Uridine kinase (GTP:Uridine) (EC 2.7.1.48), encoded by k141_116_8.
- ATP + CMP <=> ADP + CDP in the cytosol. Cytidylate kinase (CMP) (EC 2.7.4.14, 2.7.4.25), encoded by k141_116_18.
- ATP + CDP <=> ADP + CTP in the cytosol. Nucleoside-diphosphate kinase (ATP:CDP) (EC 2.7.4.6), encoded by k141_106_63 or k141_109_33.
- CTP + H2O => CDP + H+ + Phosphate in the cytosol. Nucleoside-triphosphatase (CTP) (EC 3.6.1.15, 3.6.1.5), encoded by k141_116_48 or k141_118_27.
- CDP + H+ + Phosphoenolpyruvate => CTP + Pyruvate in the cytosol. Pyruvate kinase(4) (EC 2.7.1.40), encoded by k141_106_63.
- CTP + Reduced thioredoxin => DCTP + H2O + Oxidized thioredoxin in the cytosol. Ribonucleoside triphosphate reductase  CTP (EC 1.17.4.2), encoded by k141_118_25 or k141_44_3 or k141_45_75 or (k141_45_75 and k141_45_76).
- ATP + DCDP <=> ADP + DCTP in the cytosol. Nucleoside-diphosphate kinase (ATP:dCDP) (EC 2.7.4.6), encoded by k141_109_33.
- CTP + Flavodoxin (reduced) - obsolete => DCTP + Flavodoxin (oxidized) - obsolete + H2O in the cytosol. Ribonucleoside-triphosphate reductase (CTP) (flavodoxin), encoded by k141_45_75 or (k141_194_25 and k141_45_75) or (k141_45_75 and k141_45_76) or (k141_194_25 and k141_45_75 and k141_45_76).
- CDP + Reduced thioredoxin => DCDP + H2O + Oxidized thioredoxin in the cytosol. Ribonucleoside-diphosphate reductase (CDP) (EC 1.17.4.1), encoded by k141_118_25 or k141_44_4 or (k141_118_25 and k141_44_4) or (k141_31_12 and k141_44_4) or (k141_44_4 and k141_44_5) or (k141_44_3 and k141_44_4 and k141_44_5).
- ATP + DCMP <=> ADP + DCDP in the cytosol. Cytidylate kinase (dCMP) (EC 2.7.4.13, 2.7.4.14, 2.7.4.25), encoded by k141_116_18.
- CDP + Glutaredoxin (reduced) => DCDP + Glutaredoxin (oxidized) + H2O in the cytosol. Ribonucleoside-diphosphate reductase (CDP) (glutaredoxin), encoded by k141_44_4 or (k141_44_4 and k141_44_5).
- Deoxyadenosine + H2O + H+ => Deoxyinosine + Ammonium in the cytosol. Deoxyadenosine deaminase (EC 3.5.4.4), encoded by k141_164_46.
- Deoxyinosine + Phosphate <=> 2-Deoxy-D-ribose 1-phosphate + Hypoxanthine in the cytosol. Purine-nucleoside phosphorylase (Deoxyinosine) (EC 2.4.2.1, 2.4.2.4), no gene assigned.
- Deoxyadenosine + Phosphate <=> 2-Deoxy-D-ribose 1-phosphate + Adenine in the cytosol. Purine-nucleoside phosphorylase (Deoxyadenosine) (EC 2.4.2.1), no gene assigned.
- Deoxyguanosine + Phosphate <=> 2-Deoxy-D-ribose 1-phosphate + Guanine in the cytosol. Purine-nucleoside phosphorylase (Deoxyguanosine) (EC 2.4.2.1, 2.4.2.4), no gene assigned.
- Guanine + H2O + H+ => Ammonium + Xanthine in the cytosol. Guanine deaminase (EC 3.5.4.3), encoded by k141_164_46.
- 5-Phospho-alpha-D-ribose 1-diphosphate + Xanthine => Diphosphate + Xanthosine 5'-phosphate in the cytosol. Xanthine phosphoribosyltransferase (EC 2.4.2.22, 2.4.2.8), encoded by k141_128_12 or k141_197_24.
- Guanine + 5-Phospho-alpha-D-ribose 1-diphosphate => GMP + Diphosphate in the cytosol. Guanine phosphoribosyltransferase (EC 2.4.2.22, 2.4.2.7, 2.4.2.8), encoded by k141_166_38 or k141_197_24 or k141_8_16.
- ATP + GMP <=> ADP + GDP in the cytosol. Guanylate kinase (GMP:ATP) (EC 2.7.4.8), encoded by k141_116_56.
- GMP + H2O => Guanosine + Phosphate in the cytosol. 5'-nucleotidase (GMP) (EC 3.1.3.5), encoded by k141_82_7.
- Adenine + 5-Phospho-alpha-D-ribose 1-diphosphate => AMP + Diphosphate in the cytosol. Adenine phosphoribosyltransferase (EC 2.4.2.7, 2.4.2.8), encoded by k141_128_47 or k141_166_38 or k141_197_24 or k141_8_16.
- Hypoxanthine + 5-Phospho-alpha-D-ribose 1-diphosphate => IMP + Diphosphate in the cytosol. Hypoxanthine phosphoribosyltransferase (Hypoxanthine) (EC 2.4.2.8), encoded by k141_197_24.
- ATP + DAMP <=> ADP + DADP in the cytosol. Deoxyadenylate kinase (EC 2.7.4.11, 2.7.4.13, 2.7.4.3), encoded by k141_109_33.
- ATP + DADP <=> ADP + DATP in the cytosol. Nucleoside-diphosphate kinase (ATP:dADP) (EC 2.7.4.6), encoded by k141_109_33.
- DATP + H2O + H+ => DITP(4-) + Ammonium in the cytosol. DATP amine hydrolysis (spontaneous), spontaneous (no gene).
- DITP(4-) + H2O => DIMP C10H12N4O7P + H+ + Diphosphate in the cytosol. Nucleoside triphosphate pyrophosphorylase (ditp) (EC 3.6.1.-, 3.6.1.66), encoded by k141_118_27.
- DIMP C10H12N4O7P + H2O => Deoxyinosine + Phosphate in the cytosol. 5'-nucleotidase (dIMP), no gene assigned.
- ATP + DGMP <=> ADP + DGDP in the cytosol. Deoxyguanylate kinase (dGMP:ATP) (EC 2.7.4.12, 2.7.4.13, 2.7.4.8), encoded by k141_116_56.
- ATP + DGDP <=> ADP + DGTP in the cytosol. Nucleoside-diphosphate kinase (ATP:dGDP) (EC 2.7.4.6), encoded by k141_109_33.
- ATP + Deoxyuridine => ADP + DUMP + H+ in the cytosol. Deoxyuridine kinase (ATP:Deoxyuridine) (EC 2.7.1.145, 2.7.1.21), encoded by k141_182_14.
- DUMP + 5,10-Methylenetetrahydrofolate => 7,8-Dihydrofolate + DTMP in the cytosol. Thymidylate synthase (EC 2.1.1.45), encoded by k141_166_88.
- ATP + DTMP <=> ADP + DTDP in the cytosol. DTMP kinase (EC 2.7.4.12, 2.7.4.13, 2.7.4.9), encoded by k141_164_51.
- ATP + DTDP <=> ADP + DTTP in the cytosol. Nucleoside-diphosphate kinase (ATP:dTDP) (EC 2.7.4.6), encoded by k141_109_33.
- ATP + DUMP <=> ADP + DUDP in the cytosol. Uridylate kinase (dUMP) (EC 2.7.4.13, 2.7.4.4, 2.7.4.9), encoded by k141_106_29 or k141_116_18 or k141_164_51.
- ATP + DUDP <=> ADP + DUTP in the cytosol. Nucleoside-diphosphate kinase (ATP:dUDP) (EC 2.7.4.6), encoded by k141_109_33.
- DUTP + H2O => DUMP + H+ + Diphosphate in the cytosol. DUTP diphosphatase (EC 3.6.1.-, 3.6.1.23, 3.6.1.9), encoded by k141_93_16.
- GTP + 2 H2O => GMP + 2 H+ + 2 Phosphate in the cytosol. GTP diphosphohydrolase (EC 3.6.1.5), encoded by k141_119_11.
- GTP + H2O + H+ => Ammonium + XTP in the cytosol. GTP amine hydrolysis (spontaneous), spontaneous (no gene).
- H2O + XTP => H+ + Diphosphate + Xanthosine 5'-phosphate in the cytosol. Nucleoside triphosphate pyrophosphorylase (xtp) (EC 3.6.1.-, 3.6.1.66), encoded by k141_118_27.
- GDP + H2O => GMP + H+ + Phosphate in the cytosol. Nucleoside diphosphatase  GDP (EC 3.6.1.42, 3.6.1.5, 3.6.1.6), encoded by k141_164_20.
- ATP + GDP <=> ADP + GTP in the cytosol. Nucleoside-diphosphate kinase (ATP:GDP) (EC 2.7.4.6), encoded by k141_106_63 or k141_109_33.
- ATP + UDP <=> ADP + UTP in the cytosol. Nucleoside-diphosphate kinase (ATP:UDP) (EC 2.7.4.6), encoded by k141_109_33.
- Reduced thioredoxin + UTP => DUTP + H2O + Oxidized thioredoxin in the cytosol. Ribonucleoside triphosphate reductase  UTP (EC 1.17.4.2), encoded by k141_118_25 or k141_44_3 or k141_45_75 or (k141_45_75 and k141_45_76).
- Flavodoxin (reduced) - obsolete + UTP => DUTP + Flavodoxin (oxidized) - obsolete + H2O in the cytosol. Ribonucleoside-triphosphate reductase (UTP) (flavodoxin), encoded by k141_45_75 or (k141_194_25 and k141_45_75) or (k141_45_75 and k141_45_76) or (k141_194_25 and k141_45_75 and k141_45_76).
- ATP + H+ + Nicotinate D-ribonucleotide <=> Deamino-NAD+ + Diphosphate in the cytosol. Nicotinate-nucleotide adenylyltransferase (EC 2.7.7.1, 2.7.7.18), encoded by k141_166_58 or k141_68_11.
- CMP + H2O => Cytidine + Phosphate in the cytosol. 5'-nucleotidase (CMP) (EC 3.1.3.5, 3.1.3.91), encoded by k141_82_7.
- ATP + Cytidine => ADP + CMP + H+ in the cytosol. ATP:cytidine 5'-phosphotransferase (EC 2.7.1.213, 2.7.1.48), encoded by k141_116_8.
- Cytidine + GTP => CMP + GDP + H+ in the cytosol. Cytidine kinase (GTP) (EC 2.7.1.213, 2.7.1.48), encoded by k141_116_8.
- AMP + H2O => Adenosine + Phosphate in the cytosol. 5'-nucleotidase (AMP) (EC 3.1.3.5), encoded by k141_82_7.
- Adenosine + H2O + H+ => Inosine + Ammonium in the cytosol. Adenosine deaminase (EC 3.5.4.4), encoded by k141_164_46.
- H2O + Inosine => Hypoxanthine + D-Ribose in the cytosol. Inosine hydrolase (EC 3.2.2.1, 3.2.2.2, 3.2.2.8), encoded by k141_109_66 or k141_116_4 or k141_19_11.
- Adenosine + ATP => ADP + AMP + H+ in the cytosol. Adenosine kinase (EC 2.7.1.20, 2.7.1.74), encoded by k141_109_33 or k141_45_122.
- GTP + H2O => GDP + H+ + Phosphate in the cytosol. Nucleoside-triphosphatase (GTP) (EC 3.6.1.15, 3.6.1.5, 3.6.5.1, 3.6.5.2, 3.6.5.3, 3.6.5.4, 3.6.5.5, 3.6.5.6), encoded by k141_109_62 or k141_116_48 or k141_118_27 or k141_166_113 or k141_64_8 or (k141_109_62 and k141_116_77 and k141_118_27).
- H+ + Phosphoenolpyruvate + UDP => Pyruvate + UTP in the cytosol. Pyruvate kinase(2) (EC 2.7.1.40), encoded by k141_106_63.
- GDP + H+ + Phosphoenolpyruvate => GTP + Pyruvate in the cytosol. Pyruvate kinase(3) (EC 2.7.1.40), encoded by k141_106_63.
- ADP + Reduced thioredoxin => DADP + H2O + Oxidized thioredoxin in the cytosol. Ribonucleoside-diphosphate reductase (ADP) (EC 1.17.4.1), encoded by k141_118_25 or k141_44_4 or k141_44_5 or (k141_118_25 and k141_44_4) or (k141_31_12 and k141_44_4) or (k141_44_4 and k141_44_5) or (k141_44_3 and k141_44_4 and k141_44_5).
- ADP + Glutaredoxin (reduced) => DADP + Glutaredoxin (oxidized) + H2O in the cytosol. Ribonucleoside-diphosphate reductase (ADP) (glutaredoxin), encoded by k141_44_4 or (k141_44_4 and k141_44_5).
- GDP + Reduced thioredoxin => DGDP + H2O + Oxidized thioredoxin in the cytosol. Ribonucleoside-diphosphate reductase (GDP) (EC 1.17.4.1), encoded by k141_118_25 or k141_44_4 or (k141_118_25 and k141_44_4) or (k141_31_12 and k141_44_4) or (k141_44_4 and k141_44_5) or (k141_44_3 and k141_44_4 and k141_44_5).
- GDP + Glutaredoxin (reduced) => DGDP + Glutaredoxin (oxidized) + H2O in the cytosol. Ribonucleoside-diphosphate reductase (GDP) (glutaredoxin), encoded by k141_44_4 or (k141_44_4 and k141_44_5).
- Reduced thioredoxin + UDP => DUDP + H2O + Oxidized thioredoxin in the cytosol. Ribonucleoside-diphosphate reductase (UDP) (EC 1.17.4.1), encoded by k141_118_25 or k141_44_4 or k141_44_5 or (k141_118_25 and k141_44_4) or (k141_31_12 and k141_44_4) or (k141_44_4 and k141_44_5) or (k141_44_3 and k141_44_4 and k141_44_5).
- Glutaredoxin (reduced) + UDP => DUDP + Glutaredoxin (oxidized) + H2O in the cytosol. Ribonucleoside-diphosphate reductase (UDP) (glutaredoxin), encoded by k141_44_4 or (k141_44_4 and k141_44_5).
- ATP + Reduced thioredoxin => DATP + H2O + Oxidized thioredoxin in the cytosol. Ribonucleoside triphosphate reductase  ATP (EC 1.17.4.2), encoded by k141_118_25 or k141_44_3 or k141_45_75 or (k141_45_75 and k141_45_76).
- ATP + Flavodoxin (reduced) - obsolete => DATP + Flavodoxin (oxidized) - obsolete + H2O in the cytosol. Ribonucleoside-triphosphate reductase (ATP) (flavodoxin), encoded by k141_45_75 or (k141_194_25 and k141_45_75) or (k141_45_75 and k141_45_76) or (k141_194_25 and k141_45_75 and k141_45_76).
- GTP + Reduced thioredoxin => DGTP + H2O + Oxidized thioredoxin in the cytosol. Ribonucleoside triphosphate reductase  GTP (EC 1.17.4.2), encoded by k141_118_25 or k141_44_3 or k141_45_75 or (k141_45_75 and k141_45_76).
- Flavodoxin (reduced) - obsolete + GTP => DGTP + Flavodoxin (oxidized) - obsolete + H2O in the cytosol. Ribonucleoside-triphosphate reductase (GTP) (flavodoxin), encoded by k141_45_75 or (k141_194_25 and k141_45_75) or (k141_45_75 and k141_45_76) or (k141_194_25 and k141_45_75 and k141_45_76).
- ATP + Thymidine => ADP + DTMP + H+ in the cytosol. Thymidine kinase (ATP:thymidine) (EC 2.7.1.145, 2.7.1.21), encoded by k141_182_14.
- H2O + Xanthosine => D-Ribose + Xanthine in the cytosol. Xanthosine hydrolase (EC 3.2.2.1), encoded by k141_109_66 or k141_19_11.

Subsystem: Nucleotide Salvage Pathway